Fatty acid elongation in Treponema primitia ZAS-2
Subsystem of KBase model GCF_000214375.1, a genome-scale metabolic model of Treponema primitia ZAS-2. It holds 5 reactions and 1 gene.
The model file names no subsystems; reactions are grouped by the subsystem or pathway that their identifiers have in BiGG, VMH, KEGG or MetaCyc, so a group may be only a fragment of its pathway.

- (S)-Hydroxydecanoyl-CoA ⇌ H2O + (2E)-Decenoyl-CoA in the cytosol. (S)-Hydroxydecanoyl-CoA hydro-lyase (EC 4.2.1.17, 4.2.1.74), encoded by TREPR_RS03315.
- (S)-3-Hydroxydodecanoyl-CoA ⇌ H2O + (2E)-Dodecenoyl-CoA in the cytosol. (S)-3-Hydroxydodecanoyl-CoA hydro-lyase (EC 4.2.1.17, 4.2.1.74), encoded by TREPR_RS03315.
- (S)-3-Hydroxyhexadecanoyl-CoA ⇌ H2O + (2E)-Hexadecenoyl-CoA in the cytosol. (S)-3-Hydroxyhexadecanoyl-CoA hydro-lyase (EC 4.2.1.17, 4.2.1.74), encoded by TREPR_RS03315.
- (S)-Hydroxyoctanoyl-CoA ⇌ H2O + (2E)-Octenoyl-CoA in the cytosol. (S)-Hydroxyoctanoyl-CoA hydro-lyase (EC 4.2.1.17, 4.2.1.74), encoded by TREPR_RS03315.
- (S)-3-Hydroxytetradecanoyl-CoA ⇌ H2O + (2E)-Tetradecenoyl-CoA in the cytosol. (S)-3-Hydroxytetradecanoyl-CoA hydro-lyase (EC 4.2.1.17, 4.2.1.74), encoded by TREPR_RS03315.